One subsystem of AGORA2 Salmonella enterica subsp enterica serovar Agona str 17 H 06, a genome-scale metabolic model of Salmonella enterica subsp enterica serovar Agona str 17 H 06, version 2.01: 23 reactions and 39 genes.

1. aconitase (half-reaction A, Citrate hydro-lyase), EC 4.2.1.3
   Citrate <-> cis-Aconitate + H2O  (cytosol)
   Genes: SA17_RS09295 or ((SA17_RS18990 or WP_000099463.1) and SA17_RS18990)
   MetaNetX MNXR443

2. aconitase (half-reaction B, Isocitrate hydro-lyase), EC 4.2.1.3
   cis-Aconitate + H2O <-> Isocitrate  (cytosol)
   Genes: SA17_RS09295 or (SA17_RS18990 and (SA17_RS18990 or WP_000099463.1))
   MetaNetX MNXR30609

3. isocitrate dehydrogenase NAD irreversible
   Isocitrate + NAD+ -> 2-Oxoglutarate + CO2 + NADH  (cytosol)

4. 2-oxoglutarate dehydrogenase, EC 1.2.4.2
   2-Oxoglutarate + H+ + Thiamine diphosphate -> 3-Carboxy-1-hydroxypropyl-ThPP + CO2  (cytosol)
   Genes: 1265613.3.2057_12.peg or 1265613.3.2058_11.peg or 1265613.3.509_13.peg
   MetaNetX MNXR70375

5. 3-Carboxy-1-hydroxypropyl-ThPP:lipoamide, EC 1.2.4.2
   3-Carboxy-1-hydroxypropyl-ThPP + lipoamide <-> S-Succinyldihydrolipoamide + Thiamine diphosphate  (cytosol)
   Genes: 1265613.3.2057_12.peg or 1265613.3.2058_11.peg or 1265613.3.509_13.peg
   MetaNetX MNXR79613

6. Isocitrate Dehydrogenase (NADP), EC 1.1.1.42
   Isocitrate + NADP+ -> 2-Oxoglutarate + CO2 + NADPH  (cytosol)
   Genes: 1265613.3.3004_7.peg

7. Isocitrate lyase, EC 4.1.3.1
   Isocitrate -> glyoxylate + Succinate  (cytosol)
   Genes: 1265613.3.1909_41.peg
   MetaNetX MNXR31733

8. succinate dehydrogenase
   FAD + Succinate -> FADH2 + Fumarate  (cytosol)

9. fumarate reductase, EC 1.3.99.1
   Fumarate + Menaquinol 8 -> Menaquinone 8 + Succinate  (cytosol)
   Genes: 1265613.3.762_22.peg or 1265613.3.764_24.peg or 1265613.3.765_26.peg
   MetaNetX MNXR26704

10. succinate dehydrogenase (irreversible) (menaquinone8)
   Menaquinone 8 + Succinate -> Fumarate + Menaquinol 8  (cytosol)
   Genes: 1265613.3.2061_33.peg or 1265613.3.2062_29.peg

11. fumarate reductase, EC 1.3.99.1
   2-Demethylmenaquinol 8 + Fumarate -> 2-Demethylmenaquinone 8 + Succinate  (cytosol)
   Genes: 1265613.3.762_22.peg or 1265613.3.764_24.peg or 1265613.3.765_26.peg
   MetaNetX MNXR69006

12. succinate dehydrogenase (irreversible), EC 1.3.5.2
   Ubiquinone-8 + Succinate -> Fumarate + Ubiquinol-8  (cytosol)
   Genes: 1265613.3.2061_33.peg or 1265613.3.2062_29.peg
   MetaNetX MNXR69008

13. fumarate reductase, EC 1.3.99.1
   Fumarate + Ubiquinol-8 -> Ubiquinone-8 + Succinate  (cytosol)

14. succinyl-CoA synthetase (ADP-forming), EC 6.2.1.5
   ATP + CoA + Succinate <-> ADP + phosphate + Succinyl-CoA  (cytosol)
   Genes: 1265613.3.2055_20.peg or 1265613.3.2056_21.peg
   MetaNetX MNXR4958

15. succinyl-CoA:enzyme N6-(dihydrolipoyl)lysine S-succinyltransferase, irreversible
   dihydrolipoamide + Succinyl-CoA -> S-Succinyldihydrolipoamide + CoA  (cytosol)
   Genes: 1265613.3.2057_12.peg or 1265613.3.2058_11.peg or 1265613.3.509_13.peg

16. Fumarase, EC 4.2.1.2
   Fumarate + H2O <-> L-malate  (cytosol)
   Genes: 1265613.3.3687_36.peg or 1265613.3.3688_34.peg or 1265613.3.779_36.peg or 1265613.3.819_35.peg
   Rhea 12463; KEGG R01082; MetaNetX MNXR99705

17. Malate Dehydrogenase, EC 1.1.1.299, 1.1.1.37
   L-malate + NAD+ <-> H+ + NADH + Oxaloacetate  (cytosol)
   Genes: 1265613.3.2034_38.peg
   Rhea 21435; KEGG R00342; MetaNetX MNXR101439

18. ITP oxaloacetate carboxy lyase adding ITP phosphoenolpyruvate forming, irreversible
   ITP(3-) + Oxaloacetate -> CO2 + IDP(3-) + Phosphoenolpyruvate  (cytosol)
   Genes: SA17_RS17225 or WP_006494236.1

19. Oxaloacetate synthase, reversible, EC 2.3.3.1, 2.3.3.3, 4.1.3.7
   Citrate + CoA + H+ <-> Acetyl-CoA + H2O + Oxaloacetate  (cytosol)
   Genes: 1265613.3.2063.peg
   MetaNetX MNXR1298

20. phosphoenolpyruvate carboxykinase, EC 4.1.1.49
   ATP + Oxaloacetate -> ADP + CO2 + Phosphoenolpyruvate  (cytosol)
   Genes: SA17_RS11575

21. malic enzyme (NAD), EC 1.1.1.38
   L-malate + NAD+ -> CO2 + NADH + Pyruvate  (cytosol)
   Genes: WP_000450515.1 or SA17_RS19725
   MetaNetX MNXR3470

22. Citrate Lyase, EC 4.1.3.6
   Citrate -> Acetate + Oxaloacetate  (cytosol)
   Genes: (SA17_RS27025 or SA17_RS10150) or (SA17_RS10145 or SA17_RS27020) or (SA17_RS10155 or SA17_RS27030)
   Rhea 10763; KEGG R00362; MetaNetX MNXR96731

23. succinate dehyrdogenase, EC 1.3.99.1
   FADH2 + Ubiquinone-8 <-> FAD + Ubiquinol-8  (cytosol)
   Genes: ((SA17_RS10455 or SA17_RS16225) and (SA17_RS16230 or SA17_RS10450 or WP_000775561.1)) or SA17_RS16240 or SA17_RS16235
   MetaNetX MNXR84240

Subsystem: Citric acid cycle